5-aminoimidazole ribonucleotide biosynthesis II in Eubacterium ventriosum ATCC 27560
Subsystem of Generated by homology with MetaCyc database (JunGeng/Microbiota-D3), a genome-scale metabolic model of Eubacterium ventriosum ATCC 27560. It holds 3 reactions and 4 genes.

1. phosphoribosylaminemdashglycine ligase;phosphoribosylglycinamidine synthetase;phosphoribosylglycinamide ligase (GLYRIBONUCSYN-RXN), EC 6.3.4.13
   5-phospho-beta-D-ribosylamine + ATP + glycine → N1-(5-phospho-beta-D-ribosyl)glycinamide + ADP + H+ + phosphate  (system)
   Genes: purN or purD

2. phosphoribosylformylglycinamidine cyclo-ligase;phosphoribosylformylglycinamide cyclo-ligase;phosphoribosylaminoimidazole synthetase (AIRS-RXN), EC 6.3.3.1
   2-(formamido)-N1-(5-phospho-beta-D-ribosyl)acetamidine + ATP → 5-amino-1-(5-phospho-beta-D-ribosyl)imidazole + ADP + H+ + phosphate  (system)
   Genes: purM or purN

3. amidophosphoribosyltransferase;phosphoribosylpyrophosphate amidotransferase (PRPPAMIDOTRANS-RXN), EC 2.4.2.14
   5-phospho-beta-D-ribosylamine + L-glutamate + diphosphate ⇌ L-glutamine + 5-phospho-alpha-D-ribose 1-diphosphate + H2O  (system)
   Genes: WP_040446235.1